Lactobacillus johnsonii ATCC 33200 (Tjmoutinho/Lactobacillus): D-Glutamine and D-glutamate metabolism
Organism: Lactobacillus johnsonii ATCC 33200
3 reactions and 3 genes.
The model file names no subsystems; reactions are grouped by the subsystem or pathway that their identifiers have in BiGG, VMH, KEGG or MetaCyc, so a group may be only a fragment of its pathway.

- L-Glutamate <=> D-Glutamate in the cytosol. glutamate racemase (EC 5.1.1.3), encoded by 525330_._3_._peg_._1070 or 525330_._3_._peg_._829.
- ATP + D-Glutamate + UDP-N-acetylmuramoyl-L-alanine => ADP + Phosphate + H+ + UDP-N-acetylmuramoyl-L-alanyl-D-glutamate in the cytosol. UDP-N-acetylmuramoyl-L-alanine:D-glutamate ligase(ADP-forming) (EC 6.3.2.9), encoded by 525330_._3_._peg_._663.
- ATP + L-Alanine + UDP-MurNAc => ADP + Phosphate + H+ + UDP-N-acetylmuramoyl-L-alanine in the cytosol. UDP-N-acetylmuramate:L-alanine ligase (ADP-forming) (EC 6.3.2.8), no gene assigned.

Genes: 525330_._3_._peg_._663, 525330_._3_._peg_._1070, 525330_._3_._peg_._829